# Nitrogen cycle - Berryella intestinalis
KEGG pathway cbac01310
Organism: Berryella intestinalis (Prokaryotes > Bacteria > Actinomycetota > Berryella)
Genes are placed on KEGG's reference pathway by orthology. The organism may not use every step.
Only part of this genome's gene assignments is listed here.
Class: Pathway map

This map is essentially the same as map00910 Nitrogen metabolism, but an emphasis here is how chemical compounds are transformed as a biogeochemical cycle and how different microorganisms are involved in specific transformation processes represented by KEGG module M numbers. They include: nitrogen fixation of converting atmospheric nitrogen to ammonia by diazotrophs, such as Rhizobium and Klebsiella, nitrification or oxidation of ammonia to nitrite and nitrate by denitrifying bacteria, such as Nitrosospira, denitrification or reduction of nitrate ultimately to molecular nitrogen by denitrifying bacteria, such as Pseudomonas, dissimilatory nitrate reduction from nitrate to ammonia by many bacteria including Enterobacteria, and annamox or anaerobic ammonium oxidation for conversion of nitrite and ammonium ion directly to molecular nitrogen by certain Planctomycetota. In the nitrogen cycle, eukaryotes are involved only in the energy-consuming assimilatory nitrate reduction. More details of organism groups responsible for each transformation step can be viewed from Taxonomy mapping.

Dissimilatory nitrate reduction, nitrate => ammonia (module M00530, partly present):
Step 1: Nitrate => Nitrite. Nitrite + Acceptor + H2O <=> Nitrate + Reduced acceptor (R00798, EC 1.7.99.-). Catalysed by nitrate reductase (cytochrome): JI75_05320; nitrate reductase (cytochrome), electron transfer subunit: JI75_05325. Alternatively: 2 Ferrocytochrome + Nitrate <=> 2 Ferricytochrome + Nitrite + H2O (R03071, EC 1.9.6.1). Catalysed by nitrate reductase (cytochrome): JI75_05320.
Step 2: Nitrite => Ammonia. Reaction R00787 or R05712.
